# Citrate cycle (TCA cycle) - Brevibacterium sp. JSBI002
KEGG pathway brej00020
Organism: Brevibacterium sp. JSBI002 (Prokaryotes > Bacteria > Actinomycetota > Brevibacterium)
Genes are placed on KEGG's reference pathway by orthology. The organism may not use every step.
Only part of this genome's gene assignments is listed here.
Class: Metabolism > Carbohydrate metabolism

[Citrate cycle, first carbon oxidation, oxaloacetate => 2-oxoglutarate (module M00010, complete in this genome)]
(1) Oxaloacetate + Acetyl-CoA <=> Citrate. Reaction R00351.
(2) Citrate <=> Isocitrate. Citrate <=> cis-Aconitate + H2O (R01325, EC 4.2.1.3). Catalysed by aconitate hydratase A / 2-methylisocitrate dehydratase: acnA (LJ362_09780). Then: Isocitrate <=> cis-Aconitate + H2O (R01900, EC 4.2.1.3). Catalysed by aconitate hydratase A / 2-methylisocitrate dehydratase: acnA. Alternatively: Citrate <=> Isocitrate (R01324, EC 4.2.1.3). Catalysed by aconitate hydratase A / 2-methylisocitrate dehydratase: acnA.
(3) Isocitrate => 2-Oxoglutarate. Isocitrate + NADP+ <=> Oxalosuccinate + NADPH + H+ (R01899, EC 1.1.1.42). Catalysed by isocitrate dehydrogenase: LJ362_06740. Then: Oxalosuccinate <=> 2-Oxoglutarate + CO2 (R00268, EC 1.1.1.42). Catalysed by isocitrate dehydrogenase: LJ362_06740. Alternatively: Isocitrate + NADP+ <=> 2-Oxoglutarate + CO2 + NADPH + H+ (R00267, EC 1.1.1.42). Catalysed by isocitrate dehydrogenase: LJ362_06740.

[Pyruvate oxidation, pyruvate => acetyl-CoA (module M00307, complete in this genome)]
(1) Pyruvate + Thiamin diphosphate => 2-(alpha-Hydroxyethyl)thiamine diphosphate. Pyruvate + Thiamin diphosphate <=> 2-(alpha-Hydroxyethyl)thiamine diphosphate + CO2 (R00014, EC 1.2.4.1). Catalysed by pyruvate dehydrogenase E1 component: LJ362_00395.
(2) 2-(alpha-Hydroxyethyl)thiamine diphosphate + Enzyme N6-(lipoyl)lysine <=> [Dihydrolipoyllysine-residue acetyltransferase] S-acetyldihydrolipoyllysine + Thiamin diphosphate (R03270, EC 1.2.4.1). Catalysed by pyruvate dehydrogenase E1 component: LJ362_00395.
(3) [Dihydrolipoyllysine-residue acetyltransferase] S-acetyldihydrolipoyllysine <=> Acetyl-CoA + Enzyme N6-(dihydrolipoyl)lysine. Acetyl-CoA + Enzyme N6-(dihydrolipoyl)lysine <=> CoA + [Dihydrolipoyllysine-residue acetyltransferase] S-acetyldihydrolipoyllysine (R02569, EC 2.3.1.12). Catalysed by pyruvate dehydrogenase E2 component (dihydrolipoyllysine-residue acetyltransferase): sucB (LJ362_08195).
  Alternative to steps 1-3: Pyruvate => Acetyl-CoA. Pyruvate + CoA + NAD+ <=> Acetyl-CoA + CO2 + NADH + H+ (R00209, EC 1.2.1.104). Catalysed by pyruvate dehydrogenase E1 component: LJ362_00395; dihydrolipoyl dehydrogenase: lpdA (LJ362_08200); pyruvate dehydrogenase E2 component (dihydrolipoyllysine-residue acetyltransferase): sucB.
(4) Enzyme N6-(dihydrolipoyl)lysine <=> Enzyme N6-(lipoyl)lysine. Enzyme N6-(dihydrolipoyl)lysine + NAD+ <=> Enzyme N6-(lipoyl)lysine + NADH + H+ (R07618, EC 1.8.1.4). Catalysed by dihydrolipoyl dehydrogenase: lpdA.

[Further reactions]
  Succinyl-CoA <=> Succinate. ATP + Succinate + CoA <=> ADP + Orthophosphate + Succinyl-CoA (R00405, EC 6.2.1.5). Catalysed by succinyl-CoA synthetase alpha subunit: sucD (LJ362_12045); succinyl-CoA synthetase beta subunit: sucC (LJ362_12050).
  Succinate <=> Fumarate. Quinone + Succinate <=> Hydroquinone + Fumarate (R02164, EC 1.3.5.1). Catalysed by succinate dehydrogenase cytochrome b subunit: sdhC (LJ362_12100).
  Pyruvate => Oxaloacetate. ATP + Pyruvate + HCO3- <=> ADP + Orthophosphate + Oxaloacetate (R00344, EC 6.4.1.1). Catalysed by pyruvate carboxylase: LJ362_08305.

[Modules complete in this genome]
  Citrate cycle, first carbon oxidation, oxaloacetate => 2-oxoglutarate (M00010)
  Citrate cycle, second carbon oxidation, 2-oxoglutarate => oxaloacetate (M00011)
  Gluconeogenesis, oxaloacetate => fructose-6P (M00003)
  Pyruvate oxidation, pyruvate => acetyl-CoA (M00307)
  Methylcitrate cycle (M00982)
